One subsystem of Path2Models BMID000000142169, a genome-scale metabolic model of Corynebacterium ulcerans 0102: 2 reactions and 2 genes.
The model assigns no subsystems; reactions are grouped by the KEGG pathway of their KEGG reaction, so a group may be only a fragment of its pathway. Arrows are two-way because the pipeline did not curate directions.

1. dTDPglucose 4,6-hydro-lyase, EC 4.2.1.46
   H2O + dTDP-4-dehydro-6-deoxy-alpha-D-glucose ⇌ dTDP-alpha-D-glucose  (intracellular)
   Genes: CULC0102_0328

2. dTTP:alpha-D-glucose-1-phosphate thymidylyltransferase, EC 2.7.7.24, 2.7.7.33
   H(+) + diphosphate(3-) + dTDP-alpha-D-glucose ⇌ H(+) + dTTP(3-) + alpha-D-glucose 1-phosphate(2-)  (intracellular)
   Genes: CULC0102_0326

Genes: CULC0102_0328, CULC0102_0326

Subsystem: Polyketide sugar unit biosynthesis